One subsystem of Lactobacillus plantarum strain RI-140 (Tjmoutinho/Lactobacillus), a genome-scale metabolic model of Lactiplantibacillus plantarum: 9 reactions and 13 genes.
The model file names no subsystems; reactions are grouped by the subsystem or pathway that their identifiers have in BiGG, VMH, KEGG or MetaCyc, so a group may be only a fragment of its pathway.

1. ATP:(R)-mevalonate 5-phosphotransferase, EC 2.7.1.36
   ATP + Mevalonic acid ⇌ ADP + H+ + 5-phosphomevalonate  (cytosol)
   Genes: 1590_._369_._peg_._324 or (1590_._369_._peg_._3079 or 1590_._369_._peg_._676 or 1590_._369_._peg_._98)

2. ATP:(R)-5-phosphomevalonate phosphotransferase, EC 2.7.4.2
   ATP + H+ + 5-phosphomevalonate ⇌ ADP + 5-diphosphomevalonate  (cytosol)
   Genes: 1590_._369_._peg_._322

3. ATP:(R)-5-diphosphomevalonate carboxy-lyase (adding ATP; isopentenyl-diphosphate-forming), EC 4.1.1.33
   ATP + 5-diphosphomevalonate → ADP + Phosphate + CO2 + Isopentenyldiphosphate  (cytosol)
   Genes: 1590_._369_._peg_._323

4. trans,trans-Farnesyl-diphosphate:isopentenyl-diphosphate farnesyltranstransferase, EC 2.5.1.29
   Isopentenyldiphosphate + Farnesyldiphosphate → PPi + H+ + Geranylgeranyl diphosphate  (cytosol)
   Genes: (1590_._369_._peg_._1351 or 1590_._369_._peg_._2444) or 1590_._369_._peg_._1352

5. Isopentenyl-diphosphate delta3-delta2-isomerase, EC 5.3.3.2
   Isopentenyldiphosphate ⇌ DMAPP  (cytosol)
   Genes: 1590_._369_._peg_._321

6. Dimethylallyl-diphosphate:isopentenyl-diphosphate, EC 2.5.1.1
   Isopentenyldiphosphate + DMAPP → PPi + H+ + Geranyldiphosphate  (cytosol)
   Genes: 1590_._369_._peg_._204

7. Geranyl-diphosphate:isopentenyl-diphosphate geranyltrans-transferase, EC 2.5.1.10
   Isopentenyldiphosphate + Geranyldiphosphate → PPi + H+ + Farnesyldiphosphate  (cytosol)
   Genes: 1590_._369_._peg_._204 or 1590_._369_._peg_._204

8. Undecaprenyl diphosphate synthase, EC 2.5.1.31
   8 Isopentenyldiphosphate + Farnesyldiphosphate ⇌ 8 PPi + 8 H+ + Bactoprenyl diphosphate  (cytosol)
   Genes: 1590_._369_._peg_._996

9. (R)-Mevalonate:NAD+ oxidoreductase (CoA-acetylating), EC 1.1.1.88
   2 NAD + CoA + Mevalonic acid ⇌ 2 NADH + 2 H+ + HMG-CoA  (cytosol)
   Genes: 1590_._369_._peg_._29

Subsystem: Terpenoid backbone biosynthesis